Model Exported from COBRA Toolbox (emilpaulitz/PCM): MetaCyc:L-arginine biosynthesis I (via L-ornithine)
Organism: an organism or community that the file does not name
4 reactions and 7 genes.

1. CBP synthase, EC 6.3.5.5
   H2O, water + 2 Adenosine 5-triphosphate + Glutamine + Bicarbonate → 2 Adenosine 5-diphosphate + Orthophosphate + Glutamate + 2 H+, proton + Carbamoyl phosphate  (chloroplast)
   Genes: lcl_NC_039365.1_prot_XP_026409261.1_682 and At3g27740

2. 2-(Nomega-L-arginino)succinate arginine-lyase (fumarate-forming), EC 4.3.2.1
   N-(L-Arginino)succinate ⇌ L-Arginine + 2 H+, proton + Fumarate  (chloroplast)
   Genes: LOC113349722

3. Carbamoyl-phosphate:L-ornithine carbamoyltransferase, EC 2.1.3.3
   L-Ornithine + Carbamoyl phosphate ⇌ Orthophosphate + L-Citrulline  (chloroplast)

4. L-Citrulline:L-aspartate ligase (AMP-forming), EC 6.3.4.5
   Adenosine 5-triphosphate + Aspartate + L-Citrulline → Diphosphate, Pyrophosphate + Adenosine 5-monophosphate + N-(L-Arginino)succinate  (chloroplast)
   Genes: LOC113275050 or LOC113304656 or lcl_NC_039361.1_prot_XP_026380268.1_1134 or lcl_NC_039365.1_prot_XP_026409582.1_1098

Genes: LOC113349722, LOC113275050, LOC113304656, lcl_NC_039361.1_prot_XP_026380268.1_1134, lcl_NC_039365.1_prot_XP_026409582.1_1098, lcl_NC_039365.1_prot_XP_026409261.1_682, At3g27740